Alternate Carbon Metabolism in an organism or community that the file does not name
Subsystem of SRR9274656.asm1 (Gibbons-Lab/2021_microbiome_course_data), a genome-scale metabolic model of an organism or community that the file does not name. It holds 139 reactions and 119 genes.
The model file names no subsystems; reactions are grouped by the subsystem or pathway that their identifiers have in BiGG, VMH, KEGG or MetaCyc, so a group may be only a fragment of its pathway.

1. S-Propane-1,2-diol facilitated transport
   (S)-Propane-1,2-diol [extracellular space] ⇌ (S)-Propane-1,2-diol [cytosol]
   Genes: k141_13_194
   MetaNetX MNXR94684

2. Lacaldehyde reductase (S-propane-1,2-diol forming), EC 1.1.1.77
   H+ + L-Lactaldehyde + NADH ⇌ (S)-Propane-1,2-diol + NAD+  (cytosol)
   Genes: k141_30_517
   Rhea 15933, 15934; KEGG R02258; MetaNetX MNXR95714

3. 1,3-propanediol dehydrogenase
   3-Hydroxypropanal + H+ + NADPH ⇌ 1,3-Propanediol + NADP+  (cytosol)
   Genes: k141_41_91

4. 2-dehydro-D-gluconate reductase (NADH)
   2-Dehydro-D-gluconate + H+ + NADH → D-Gluconate + NAD+  (cytosol)
   Genes: k141_10_61
   Rhea 27910, 27911; MetaNetX MNXR94783

5. 5-keto-D-gluconate 5-reductase
   D-Gluconate + NAD+ ⇌ 5-Dehydro-D-gluconate + H+ + NADH  (cytosol)
   Genes: k141_30_24

6. 5-dehydro-D-gluconate reductase, EC 1.1.1.69
   5-Dehydro-D-gluconate + H+ + NADPH → D-Gluconate + NADP+  (cytosol)
   Genes: k141_30_24
   Rhea 23936, 23937; KEGG R01740; MetaNetX MNXR95065

7. Gluconokinase, EC 2.7.1.12
   ATP + D-Gluconate → 6-Phospho-D-gluconate + ADP + H+  (cytosol)
   Genes: k141_30_417
   Rhea 19433, 19434; KEGG R01737; MetaNetX MNXR100390

8. L-idonate 5-dehydrogenase, EC 1.1.1.264, 1.1.1.366
   5-Dehydro-D-gluconate + H+ + NADH ⇌ L-Idonate + NAD+  (cytosol)
   Rhea 21172, 21173; KEGG R05683; MetaNetX MNXR100801

9. 2-dehydro-D-gluconate reductase (NADPH), EC 1.1.1.215
   2-Dehydro-D-gluconate + H+ + NADPH → D-Gluconate + NADP+  (cytosol)
   Genes: k141_10_61
   Rhea 16653, 16654; KEGG R01739; MetaNetX MNXR94784

10. Alpha-amylase
   1,4-alpha-D-glucan → Maltohexaose  (cytosol)
   Genes: k141_36_180
   MetaNetX MNXR95153

11. Amylomaltase (maltohexaose), EC 2.4.1.25
   Maltose + Maltohexaose → D-Glucose + Maltoheptaose  (cytosol)
   Genes: k141_34_127
   MetaNetX MNXR95803

12. Xylose isomerase, EC 5.3.1.5
   D-Glucose ⇌ D-Fructose  (cytosol)
   Genes: k141_28_290
   Rhea 28546, 28547; KEGG R00307; MetaNetX MNXR105254

13. Hexokinase (D-fructose:ATP), EC 2.7.1.1, 2.7.1.4
   ATP + D-Fructose → ADP + D-Fructose 6-phosphate + H+  (cytosol)
   Genes: k141_19_154 or k141_30_176 or k141_34_20 or k141_40_13 or k141_6_66
   KEGG R00867; MetaNetX MNXR100614

14. D-fructose 6-phosphate phosphatase
   D-Fructose 6-phosphate + H2O → D-Fructose + Phosphate  (cytosol)
   Genes: k141_36_140
   MetaNetX MNXR99077

15. Mannose-6-phosphate isomerase, EC 5.3.1.8
   D-Mannose 6-phosphate ⇌ D-Fructose 6-phosphate  (cytosol)
   Genes: k141_10_234 or k141_13_45 or k141_20_109 or k141_41_169
   KEGG R01819; MetaNetX MNXR101382

16. Maltodextrin glucosidase (maltoheptaose), EC 3.2.1.20
   H2O + Maltoheptaose → D-Glucose + Maltohexaose  (cytosol)
   Genes: k141_19_105 or k141_28_153
   MetaNetX MNXR101623

17. Maltodextrin glucosidase (maltohexaose), EC 3.2.1.20
   H2O + Maltohexaose → D-Glucose + Maltopentaose  (cytosol)
   Genes: k141_19_105 or k141_28_153
   MetaNetX MNXR101622

18. Amylomaltase (maltopentaose), EC 2.4.1.25
   Maltose + Maltopentaose → D-Glucose + Maltohexaose  (cytosol)
   Genes: k141_34_127
   MetaNetX MNXR95802

19. Maltodextrin phosphorylase (maltohexaose), EC 2.4.1.1
   Maltohexaose + Phosphate ⇌ D-Glucose 1-phosphate + Maltopentaose  (cytosol)
   Genes: k141_28_10
   Rhea 29683, 29684; MetaNetX MNXR101633

20. Maltodextrin phosphorylase (maltopentaose), EC 2.4.1.1
   Maltopentaose + Phosphate ⇌ D-Glucose 1-phosphate + Maltotetraose  (cytosol)
   Genes: k141_28_10
   Rhea 29647, 29648; MetaNetX MNXR101632

21. Maltodextrin phosphorylase (maltoheptaose), EC 2.4.1.1
   Maltoheptaose + Phosphate ⇌ D-Glucose 1-phosphate + Maltohexaose  (cytosol)
   Genes: k141_28_10
   MetaNetX MNXR101634

22. Phosphoglucomutase, EC 5.4.2.2, 5.4.2.5, 5.4.2.8
   D-Glucose 1-phosphate ⇌ D-Glucose 6-phosphate  (cytosol)
   Genes: k141_30_342 or k141_33_80 or k141_34_100 or k141_34_195
   KEGG R08639; MetaNetX MNXR102548

23. Alpha,alpha-trehalose-phosphate synthase (UDP-forming), EC 2.4.1.15
   D-Glucose 6-phosphate + UDPglucose → H+ + Alpha,alpha'-Trehalose 6-phosphate + UDP  (cytosol)
   Genes: k141_28_269
   Rhea 18889, 18890; KEGG R00836, R06043; MetaNetX MNXR143415

24. Trehalose-6-phosphate hydrolase, EC 3.2.1.122, 3.2.1.93
   H2O + Alpha,alpha'-Trehalose 6-phosphate → D-Glucose 6-phosphate + D-Glucose  (cytosol)
   Genes: k141_19_105 or k141_19_83 or k141_20_246 or k141_41_72
   Rhea 23008, 23009; KEGG R00837, R06113; MetaNetX MNXR104925

25. Trehalose-phosphatase, EC 3.1.3.12
   H2O + Alpha,alpha'-Trehalose 6-phosphate → Phosphate + Trehalose  (cytosol)
   Genes: k141_28_269
   Rhea 23420, 23421; KEGG R02778, R06228; MetaNetX MNXR104926

26. Maltose trehalose isomerase, EC 5.4.99.16
   Trehalose ⇌ Maltose  (cytosol)
   Genes: k141_19_105 or k141_19_83
   Rhea 15145, 15146; KEGG R01557, R06218; MetaNetX MNXR101757

27. Amylomaltase (maltotriose), EC 2.4.1.25
   Maltose + Maltotriose → D-Glucose + Maltotetraose  (cytosol)
   Genes: k141_34_127
   MetaNetX MNXR95800

28. Amylomaltase (maltotetraose), EC 2.4.1.25
   Maltose + Maltotetraose → D-Glucose + Maltopentaose  (cytosol)
   Genes: k141_34_127
   MetaNetX MNXR95801

29. Maltodextrin glucosidase (maltopentaose), EC 3.2.1.20, 3.2.1.74
   H2O + Maltopentaose → D-Glucose + Maltotetraose  (cytosol)
   Genes: k141_19_105 or k141_28_153
   MetaNetX MNXR101621

30. Maltodextrin glucosidase (maltotetraose)
   H2O + Maltotetraose → D-Glucose + Maltotriose  (cytosol)
   Genes: k141_19_105 or k141_28_153
   MetaNetX MNXR101620

31. Maltodextrin glucosidase (maltotriose), EC 3.2.1.20
   H2O + Maltotriose → D-Glucose + Maltose  (cytosol)
   Genes: k141_19_105 or k141_28_153
   MetaNetX MNXR101619

32. Alpha,alpha-trehalase, EC 3.2.1.28
   H2O + Trehalose → 2 D-Glucose  (cytosol)
   Genes: k141_36_193
   Rhea 20868, 20869; KEGG R00010, R06103; MetaNetX MNXR95163

33. Alpha-amylase (periplasm)
   1,4-alpha-D-glucan → Maltohexaose  (periplasm)
   Genes: k141_19_105
   MetaNetX MNXR95153

34. N-acetylmuramate 6-phosphate hydrolase, EC 4.2.1.126
   N-acetylmuramate 6-phosphate + H2O → N-Acetyl-D-glucosamine 6-phosphate + D-Lactate  (cytosol)
   Genes: k141_30_428
   Rhea 26410, 26411; KEGG R08555; MetaNetX MNXR95273

35. N-acetylmannosamine 6-phosphate epimerase, EC 5.1.3.9
   N-Acetyl-D-mannosamine 6-phosphate ⇌ N-Acetyl-D-glucosamine 6-phosphate  (cytosol)
   Rhea 25257, 25258; KEGG R02087; MetaNetX MNXR95804

36. N-Acetylneuraminate lyase, EC 4.1.3.3
   N-Acetylneuraminate → N-Acetyl-D-mannosamine + Pyruvate  (cytosol)
   Genes: k141_28_514
   Rhea 23296, 23297; KEGG R01811; MetaNetX MNXR95296

37. N-acetyl-D-mannosamine kinase, EC 2.7.1.60
   N-Acetyl-D-mannosamine + ATP → N-Acetyl-D-mannosamine 6-phosphate + ADP + H+  (cytosol)
   Genes: k141_34_214 or k141_40_13 or k141_6_66
   Rhea 25253, 25254; KEGG R02705; MetaNetX MNXR95805

38. 2-dehydro-3-deoxy-6-phosphogalactonate aldolase, EC 4.1.2.21, 4.1.2.55
   2-Dehydro-3-deoxy-D-galactonate 6-phosphate ⇌ Glyceraldehyde 3-phosphate + Pyruvate  (cytosol)
   Rhea 24464, 24465; KEGG R01064; MetaNetX MNXR97220

39. Tagatose-bisphosphate aldolase, EC 4.1.2.40
   D-Tagatose 1,6-biphosphate ⇌ Dihydroxyacetone phosphate + Glyceraldehyde 3-phosphate  (cytosol)
   Genes: k141_41_71
   Rhea 22948, 22949; KEGG R01069; MetaNetX MNXR104798

40. Alkaline phosphatase, EC 3.1.3.1, 3.1.3.2
   Dihydroxyacetone phosphate + H2O → Dihydroxyacetone + Phosphate  (cytosol)
   Genes: k141_30_472 or k141_30_52 or k141_33_41 or k141_34_209
   Rhea 51728, 51729; KEGG R01010; MetaNetX MNXR95764

41. Dihydroxyacetone phosphotransferase, EC 2.7.1.121
   Dihydroxyacetone + Phosphoenolpyruvate → Dihydroxyacetone phosphate + Pyruvate  (cytosol)
   Genes: k141_10_30
   Rhea 18381, 18382; KEGG R01012; MetaNetX MNXR97364

42. L-fuculose 1-phosphate aldolase, EC 4.1.2.17
   L-Fuculose 1-phosphate ⇌ Dihydroxyacetone phosphate + L-Lactaldehyde  (cytosol)
   Genes: k141_41_162
   Rhea 12933, 12934; KEGG R02262; MetaNetX MNXR99470

43. Glycerol-3-phosphate dehydrogenase (NADP), EC 1.1.1.94
   Glycerol 3-phosphate + NADP+ ⇌ Dihydroxyacetone phosphate + H+ + NADPH  (cytosol)
   Genes: k141_34_98
   Rhea 11096, 11097; KEGG R00844; MetaNetX MNXR99877

44. Rhamnulose-1-phosphate aldolase, EC 4.1.2.19
   L-Rhamnulose 1-phosphate ⇌ Dihydroxyacetone phosphate + L-Lactaldehyde  (cytosol)
   Genes: k141_30_513 or k141_30_516
   Rhea 19689, 19690; KEGG R02263; MetaNetX MNXR104043

45. Methylisocitrate lyase, EC 4.1.3.30
   Methylisocitrate ⇌ Pyruvate + Succinate  (cytosol)
   Genes: k141_28_489
   Rhea 16809, 16810; KEGG R00409; MetaNetX MNXR101415

46. 3-oxoacid CoA-transferase (Succinyl-CoA: 3-methylbutanoate)
   3-Methylbutanoic acid + Succinyl-CoA ⇌ Isovaleryl-CoA + Succinate  (cytosol)
   Genes: k141_45_23
   MetaNetX MNXR102149

47. 3-Methylbutanoyl-CoA:(acceptor) 2,3-oxidoreductase, EC 1.3.8.4, 1.3.8.7, 1.3.99.10
   FAD + Isovaleryl-CoA ⇌ 3-Methylbut-2-enoyl-CoA + FADH2  (cytosol)
   Rhea 12276, 12277; KEGG R04095; MetaNetX MNXR95318

48. Propanoyl-CoA: succinate CoA-transferase, EC 2.8.3.1
   Propanoyl-CoA + Succinate → Propionate (n-C3:0) + Succinyl-CoA  (cytosol)
   Genes: k141_45_23
   MetaNetX MNXR103103

49. Acetate-CoA ligase (ADP-forming), EC 6.2.1.13
   ATP + CoA + Propionate (n-C3:0) → ADP + Phosphate + Propanoyl-CoA  (cytosol)
   Genes: k141_10_83 or k141_30_504
   MetaNetX MNXR95221

50. 2-methylcitrate synthase, EC 2.3.3.5
   H2O + Oxaloacetate + Propanoyl-CoA → 2-Methylcitrate + CoA + H+  (cytosol)
   Genes: k141_34_74
   Rhea 23780, 23781; KEGG R00931; MetaNetX MNXR101417

51. 2-methylcitrate dehydratase, EC 4.2.1.79
   2-Methylcitrate → Cis-2-Methylaconitate + H2O  (cytosol)
   Rhea 17725, 17726; KEGG R04424; MetaNetX MNXR101413

52. 2-methylisocitrate dehydratase, EC 4.2.1.99
   Cis-2-Methylaconitate + H2O ⇌ Methylisocitrate  (cytosol)
   Genes: k141_34_76
   Rhea 17941, 17942; KEGG R04425; MetaNetX MNXR101580

53. Phosphate acetyltransferase, EC 2.3.1.222, 2.3.1.8
   Phosphate + Propanoyl-CoA → CoA + Propanoyl phosphate  (cytosol)
   Genes: k141_20_225 or k141_30_470
   Rhea 28046, 28047; KEGG R00921; MetaNetX MNXR102416

54. Propionate kinase, EC 2.7.2.15
   ADP + Propanoyl phosphate ⇌ ATP + Propionate (n-C3:0)  (cytosol)
   Genes: k141_30_471
   MetaNetX MNXR95897

55. Methylmalonyl-CoA mutase
   Succinyl-CoA → (S)-Methylmalonyl-CoA  (cytosol)
   Genes: k141_34_91
   MetaNetX MNXR101660

56. Methylmalonyl-CoA decarboxylase, EC 4.1.1.41, 4.1.1.9
   H+ + (S)-Methylmalonyl-CoA → CO2 + Propanoyl-CoA  (cytosol)
   Genes: k141_41_77
   Rhea 21396, 21397; KEGG R00923; MetaNetX MNXR101656

57. Methylmalonyl-CoA epimerase, EC 5.1.99.1
   (R)-Methylmalonyl-CoA ⇌ (S)-Methylmalonyl-CoA  (cytosol)
   Genes: k141_41_78
   Rhea 20553, 20554; KEGG R02765; MetaNetX MNXR101657

58. Methylmalonyl-CoA mutase, EC 5.4.99.2
   Succinyl-CoA → (R)-Methylmalonyl-CoA  (cytosol)
   Genes: k141_34_91 or (k141_34_91 and k141_34_92)
   Rhea 22888, 22889; KEGG R00833; MetaNetX MNXR101661

59. Alcohol dehydrogenase (glycerol), EC 1.1.1.21, 1.1.1.72
   D-Glyceraldehyde + H+ + NADH ⇌ Glycerol + NAD+  (cytosol)
   Genes: k141_28_487 or k141_30_517 or k141_33_32 or (k141_28_487 and k141_41_91)
   Rhea 30027, 30028; KEGG R01036; MetaNetX MNXR95709

60. Glycerol kinase, EC 2.7.1.30
   ATP + Glycerol → ADP + Glycerol 3-phosphate + H+  (cytosol)
   Genes: k141_30_417
   Rhea 21644, 21645; KEGG R00847; MetaNetX MNXR100348

61. Alcohol dehydrogenase (butanol), EC 1.1.1.-
   Butanol + NAD+ ⇌ Butanal + H+ + NADH  (cytosol)
   Genes: k141_30_517
   Rhea 33199, 33200; KEGG R03544; MetaNetX MNXR95728

62. Aldehyde dehydrogenase (butanal, NAD)
   Butanal + H2O + NAD+ → Butyrate (n-C4:0) + 2 H+ + NADH  (cytosol)
   MetaNetX MNXR95755

63. Aldehyde dehydrogenase (propanal, NADP)
   H2O + NADP+ + Propanal → 2 H+ + NADPH + Propionate (n-C3:0)  (cytosol)
   Genes: k141_41_91
   MetaNetX MNXR95754

64. Altronate hydrolase, EC 4.2.1.7
   D-Altronate → 2-Dehydro-3-deoxy-D-gluconate + H2O  (cytosol)
   Genes: k141_28_22
   Rhea 15957, 15958; KEGG R01540; MetaNetX MNXR138045

65. 2-dehydro-3-deoxygluconokinase, EC 2.7.1.178, 2.7.1.45
   2-Dehydro-3-deoxy-D-gluconate + ATP → 2-Dehydro-3-deoxy-D-gluconate 6-phosphate + ADP + H+  (cytosol)
   Genes: k141_28_24
   Rhea 14797, 14798; KEGG R01541; MetaNetX MNXR138209

66. L-fucose isomerase, EC 5.3.1.3
   D Arabinose ⇌ D-Ribulose  (cytosol)
   Genes: k141_43_3
   Rhea 13849, 13850; KEGG R01577; MetaNetX MNXR95909

67. L-arabinose isomerase, EC 5.3.1.4, 5.3.1.5
   L-Arabinose ⇌ L-Ribulose  (cytosol)
   Genes: k141_41_161
   MetaNetX MNXR95922

68. L-ribulokinase (L-ribulose), EC 2.7.1.16
   ATP + L-Ribulose → ADP + H+ + L-Ribulose 5-phosphate  (cytosol)
   Genes: k141_28_291 or k141_41_160 or k141_43_6
   Rhea 22072, 22073; KEGG R02439; MetaNetX MNXR103433

69. L-ribulose-phosphate 4-epimerase, EC 5.1.3.4
   L-Ribulose 5-phosphate ⇌ D-Xylulose 5-phosphate  (cytosol)
   Genes: k141_34_199 or k141_41_162
   Rhea 22368, 22369; KEGG R05850; MetaNetX MNXR103434

70. 3,5-cyclic-nucleotide phosphodiesterase
   Cyclic diguanosine monophosphate + H2O → 5-Phosphoguanylyl(3->5)guanosine + H+  (cytosol)
   Genes: k141_19_141 or k141_28_660 or k141_30_562 or k141_30_569 or k141_41_100
   MetaNetX MNXR96524

71. 2,5-diketo-D-gluconate reductase
   2,5-diketo-D-gluconate + H+ + NADPH → 2-Dehydro-L-gulonate + NADP+  (cytosol)
   Genes: k141_36_103
   MetaNetX MNXR97489

72. 2-Dehydro-L-gulonate reductase to gluconate (NADH)
   2-Dehydro-L-gulonate + H+ + NADH → D-Gluconate + NAD+  (cytosol)
   Genes: k141_10_61
   MetaNetX MNXR94785

73. 2-Dehydro-L-gulonate reductase to gluconate (NADPH)
   2-Dehydro-L-gulonate + H+ + NADPH → D-Gluconate + NADP+  (cytosol)
   Genes: k141_10_61
   MetaNetX MNXR94786

74. 2-dehydro-L-gulonate reductase (NADH)
   2-Dehydro-L-gulonate + H+ + NADH → L-Idonate + NAD+  (cytosol)
   Genes: k141_10_61
   MetaNetX MNXR94787

75. 2-dehydro-L-gulonate reductase (NADPH)
   2-Dehydro-L-gulonate + H+ + NADPH → L-Idonate + NADP+  (cytosol)
   Genes: k141_10_61
   MetaNetX MNXR94788

76. 2,5-diketo-D-gluconate reductase (NADH)
   2,5-diketo-D-gluconate + H+ + NADH → 5-Dehydro-D-gluconate + NAD+  (cytosol)
   Genes: k141_10_61
   Rhea 30103, 30104; MetaNetX MNXR97490

77. 2,5-diketo-D-gluconate reductase (NADPH), EC 1.1.1.215
   2,5-diketo-D-gluconate + H+ + NADPH → 5-Dehydro-D-gluconate + NADP+  (cytosol)
   Genes: k141_10_61
   Rhea 27634, 27635; KEGG R08879; MetaNetX MNXR97491

78. Deoxyribokinase, EC 2.7.1.15
   ATP + Deoxyribose → 2-Deoxy-D-ribose 5-phosphate + ADP + H+  (cytosol)
   Genes: k141_6_72
   KEGG R02750; MetaNetX MNXR97781

79. Deoxyribose-phosphate aldolase, EC 4.1.2.4
   2-Deoxy-D-ribose 5-phosphate → Acetaldehyde + Glyceraldehyde 3-phosphate  (cytosol)
   Rhea 12821, 12822; KEGG R01066; MetaNetX MNXR97787

80. Aldehyde dehydrogenase (acetaldehyde, NADP), EC 1.2.1.-, 1.2.1.4, 1.2.1.5
   Acetaldehyde + H2O + NADP+ → Acetate + 2 H+ + NADPH  (cytosol)
   Genes: k141_41_91
   Rhea 25298, 25299; KEGG R00711; MetaNetX MNXR95750

81. D(-)-tartrate dehydratase, EC 4.2.1.81
   D-tartrate → H2O + Oxaloacetate  (cytosol)
   Genes: k141_25_45
   Rhea 18289, 18290; KEGG R00340; MetaNetX MNXR97802

82. D-xylonate dehydratase
   D-Xylonate ⇌ 2-dehydro-3-deoxy-D-arabinonate + H2O  (cytosol)
   Genes: k141_34_82

83. D-fructose 1-phosphate phosphatase
   D-Fructose 1-phosphate + H2O → D-Fructose + Phosphate  (cytosol)
   Genes: k141_36_140

84. L-fucose isomerase, EC 5.3.1.3
   L-Fucose ⇌ L-fuculose  (cytosol)
   Genes: k141_43_3
   MetaNetX MNXR99468

85. L-fuculokinase, EC 2.7.1.51
   ATP + L-fuculose → ADP + L-Fuculose 1-phosphate + H+  (cytosol)
   Rhea 12376, 12377; KEGG R03241; MetaNetX MNXR99469

86. Beta-fructofuranosidase, EC 3.2.1.26
   H2O + Sucrose 6-phosphate → D-Fructose + D-Glucose 6-phosphate  (cytosol)
   Genes: k141_19_157 or k141_19_160
   KEGG R03921; MetaNetX MNXR99590

87. Glycerol 2-phosphate phosphatase (periplasmic), EC 3.1.3.19
   Glycerol 2-phosphate + H2O → Glycerol + Phosphate  (periplasm)
   Genes: k141_34_209
   Rhea 13105, 13106; KEGG R01043; MetaNetX MNXR99852

88. Glucosamine-6-phosphate deaminase, EC 3.5.99.6
   D-Glucosamine 6-phosphate + H2O → D-Fructose 6-phosphate + Ammonium  (cytosol)
   Genes: k141_40_10
   KEGG R00765; MetaNetX MNXR99905

89. Galactarate dehydratase, EC 4.2.1.42
   D-Galactarate → 5-Dehydro-4-deoxy-D-glucarate + H2O  (cytosol)
   Genes: k141_28_22
   Rhea 16005, 16006; KEGG R05608; MetaNetX MNXR99955

90. 5-dehydro-4-deoxyglucarate aldolase, EC 4.1.2.20
   5-Dehydro-4-deoxy-D-glucarate → 2-Hydroxy-3-oxopropanoate + Pyruvate  (cytosol)
   Rhea 27726, 27727; KEGG R02754; MetaNetX MNXR100219

91. Hydroxypyruvate isomerase, EC 5.3.1.22
   Hydroxypyruvate ⇌ 2-Hydroxy-3-oxopropanoate  (cytosol)
   Rhea 11952, 11953; KEGG R01394; MetaNetX MNXR100692

92. Galactonate dehydratase, EC 4.2.1.140, 4.2.1.6
   D-Galactonate → 2-Dehydro-3-deoxy-D-galactonate + H2O  (cytosol)
   Rhea 18649, 18650; KEGG R03033; MetaNetX MNXR99957

93. 2-dehydro-3-deoxygalactonokinase, EC 2.7.1.178, 2.7.1.58
   2-Dehydro-3-deoxy-D-galactonate + ATP → 2-Dehydro-3-deoxy-D-galactonate 6-phosphate + ADP + H+  (cytosol)
   Rhea 16525, 16526; KEGG R03387; MetaNetX MNXR97213

94. Aldose-1-epimerase, EC 5.1.3.3
   Beta D-Galactose → D-Galactose  (periplasm)
   Genes: k141_13_227
   Rhea 28675, 28676; MetaNetX MNXR99987

95. A-galactosidase (melibiose), EC 3.2.1.22
   H2O + Melibiose → D-Galactose + D-Glucose  (cytosol)
   Genes: k141_10_134 or k141_19_105 or k141_28_153
   MetaNetX MNXR138470

96. Galactokinase, EC 2.7.1.6
   ATP + D-Galactose ⇌ ADP + Alpha-D-Galactose 1-phosphate + H+  (cytosol)
   Genes: k141_41_166
   Rhea 13553, 13554; KEGG R01092; MetaNetX MNXR99985

97. Gamma-glutamyl-gamma-aminobutyric acid hydrolase, EC 3.5.1.94
   Gamma-glutamyl-gamma aminobutyric acid + H2O → 4-Aminobutanoate + L-Glutamate  (cytosol)
   Genes: k141_34_149
   Rhea 19737, 19738; KEGG R07419; MetaNetX MNXR100114

98. Gamma glutamyl putrescine synthase, EC 6.3.1.11
   ATP + L-Glutamate + Putrescine → ADP + Gamma-glutamyl-putrescine + H+ + Phosphate  (cytosol)
   MetaNetX MNXR100132

99. Gamma glutamyl putrescine oxidase
   Gamma-glutamyl-putrescine + H2O + O2 → Gamma-glutamyl-gamma-butyraldehyde + Hydrogen peroxide + Ammonium  (cytosol)
   MetaNetX MNXR100131

100. Galactitol-1-phosphate dehydrogenase, EC 1.1.1.251
   Galactitol 1-phosphate + NAD+ ⇌ H+ + NADH + D-Tagatose 6-phosphate  (cytosol)
   Genes: k141_20_122
   KEGG R05571; MetaNetX MNXR100275

101. Phosphofructokinase, EC 2.7.1.11, 2.7.1.144, 2.7.1.56
   ATP + D-Tagatose 6-phosphate → ADP + H+ + D-Tagatose 1,6-biphosphate  (cytosol)
   Genes: k141_13_134 or k141_34_70
   Rhea 12420, 12421; KEGG R03236; MetaNetX MNXR102509

102. Glucuronate isomerase (D-galacturonate), EC 5.3.1.12
   D-Galacturonate ⇌ D-Tagaturonate  (cytosol)
   Genes: k141_28_264
   KEGG R01983; MetaNetX MNXR100469

103. Tagaturonate reductase, EC 1.1.1.58
   D-Altronate + NAD+ ⇌ H+ + NADH + D-Tagaturonate  (cytosol)
   Genes: k141_28_262
   Rhea 17813, 17814; KEGG R02555; MetaNetX MNXR104710

104. Hydroxypyruvate reductase (NADH), EC 1.1.1.26, 1.1.1.29, 1.1.1.81
   H+ + Hydroxypyruvate + NADH → (R)-Glycerate + NAD+  (cytosol)
   Genes: k141_10_61 or k141_13_128 or k141_34_257 or k141_36_266
   Rhea 17905, 17906; KEGG R01388; MetaNetX MNXR100325

105. Hydroxypyruvate reductase (NADPH), EC 1.1.1.79, 1.1.1.81
   H+ + Hydroxypyruvate + NADPH → (R)-Glycerate + NADP+  (cytosol)
   Genes: k141_10_61 or k141_36_266
   Rhea 18657, 18658; KEGG R01392; MetaNetX MNXR100336

106. Ketoinositol reductase
   2-Inosose + H+ + NADPH → Myo-Inositol + NADP+  (cytosol)
   Genes: k141_36_64
   MetaNetX MNXR100838

107. B-galactosidase, EC 3.2.1.108, 3.2.1.23
   H2O + Lactose → D-Galactose + D-Glucose  (cytosol)
   Genes: k141_30_261 or k141_30_402 or k141_35_18
   Rhea 10076, 10077; KEGG R01100, R06114; MetaNetX MNXR101000

108. B-galactosidase, EC 3.2.1.108, 3.2.1.23
   H2O + Lactose → D-Galactose + D-Glucose  (periplasm)
   Genes: k141_30_388 or k141_41_57
   Rhea 10076, 10077; KEGG R01100, R06114; MetaNetX MNXR101000

109. Lyxose isomerase, EC 5.3.1.-
   L-Lyxose → L-Xylulose  (cytosol)
   Genes: k141_30_514
   KEGG R01906; MetaNetX MNXR138561

110. L-xylulokinase, EC 2.7.1.53
   ATP + L-Xylulose → ADP + H+ + L-Xylulose 5-phosphate  (cytosol)
   Genes: k141_43_6
   Rhea 18869, 18870; KEGG R01901; MetaNetX MNXR138925

111. L-xylulose 5-phosphate 3-epimerase, EC 5.-.-.-, 5.1.3.22
   L-Xylulose 5-phosphate → L-Ribulose 5-phosphate  (cytosol)
   Rhea 18497, 18498; KEGG R03244; MetaNetX MNXR105224

112. Malate decarboxylating oxidoreductase (decarboxylating), EC 1.1.1.83
   D-Malate + NAD+ → CO2 + NADH + Pyruvate  (cytosol)
   Genes: k141_19_193
   Rhea 18365, 18366; KEGG R00215; MetaNetX MNXR101339

113. Mannonate oxidoreductase, EC 1.1.1.57
   D-Mannonate + NAD+ ⇌ D-Fructuronate + H+ + NADH  (cytosol)
   Rhea 15729, 15730; KEGG R02454; MetaNetX MNXR101389

114. Glucuronate isomerase (D-glucuronate), EC 5.3.1.12
   D-Glucuronate ⇌ D-Fructuronate  (cytosol)
   Genes: k141_28_264
   Rhea 13049, 13050; KEGG R01482; MetaNetX MNXR100468

115. 2-O-alpha-mannosyl-6-phosphate-D-glycerate hydrolase, EC 3.2.1.170
   H2O + 2(alpha-D-Mannosyl-6-phosphate)-D-glycerate → (R)-Glycerate + D-Mannose 6-phosphate  (cytosol)
   Genes: k141_13_289
   KEGG R09645; MetaNetX MNXR101397

116. Mannose 6-phosphate phosphatase
   H2O + D-Mannose 6-phosphate → D-Mannose + Phosphate  (cytosol)
   Genes: k141_36_140
   Rhea 28554, 28555; MetaNetX MNXR101671

117. Hexokinase (D-mannose:ATP), EC 2.7.1.1, 2.7.1.7
   ATP + D-Mannose → ADP + H+ + D-Mannose 6-phosphate  (cytosol)
   Genes: k141_30_176 or k141_6_66
   Rhea 11028, 11029; KEGG R01326; MetaNetX MNXR95795

118. Phosphomannomutase, EC 5.4.2.8
   D-Mannose 1-phosphate ⇌ D-Mannose 6-phosphate  (cytosol)
   Genes: k141_33_80 or k141_34_195
   Rhea 11140, 11141; KEGG R01818; MetaNetX MNXR101729

119. 1-O-Methyl-Beta-D-glucuronidase
   H2O + 1-O-methyl-Beta-D-glucuronate → D-Glucuronate + Methanol  (cytosol)
   Genes: k141_34_246

120. Alcohol dehydrogenase (methanol), EC 1.1.1.244
   Methanol + NAD+ ⇌ Formaldehyde + H+ + NADH  (cytosol)
   Genes: k141_30_517
   Rhea 19401, 19402; KEGG R00605; MetaNetX MNXR95708

121. D-mannonate hydrolyase, EC 4.2.1.8
   D-Mannonate → 2-Dehydro-3-deoxy-D-gluconate + H2O  (cytosol)
   Genes: k141_13_193 or k141_34_151
   Rhea 20097, 20098; KEGG R05606; MetaNetX MNXR138624

122. 2-Oxobutanoate formate lyase, EC 2.3.1.54
   2-Oxobutanoate + CoA → Formate + Propanoyl-CoA  (cytosol)
   Genes: k141_36_230 or k141_36_231 or (k141_36_230 and k141_36_231)
   Rhea 28054, 28055; KEGG R06987; MetaNetX MNXR102135

123. Phosphoglycolate phosphatase, EC 3.1.3.18
   2-Phosphoglycolate + H2O → Glycolate + Phosphate  (cytosol)
   Genes: k141_28_166 or k141_40_21 or k141_6_145
   Rhea 14369, 14370; KEGG R01334; MetaNetX MNXR102543

124. Glycolate oxidase
   2-Demethylmenaquinone 8 + Glycolate → 2-Demethylmenaquinol 8 + Glyoxylate  (cytosol)
   MetaNetX MNXR100341

125. Propane-1,2-diol:NADP+ 1-oxidoreductase, EC 1.1.1
   H+ + D-Lactaldehyde + NADPH → (R)-Propane-1,2-diol + NADP+  (cytosol)
   Genes: k141_36_103
   MetaNetX MNXR103108

126. Phosphopentomutase, EC 5.4.2.2, 5.4.2.7
   Alpha-D-Ribose 1-phosphate ⇌ Alpha-D-Ribose 5-phosphate  (cytosol)
   Genes: k141_33_80 or k141_34_195
   MetaNetX MNXR103115

127. Ribose 5-phosphate phosphatase
   H2O + Alpha-D-Ribose 5-phosphate → Phosphate + D-Ribose  (cytosol)
   Genes: k141_36_140
   MetaNetX MNXR103410

128. Ribokinase, EC 2.7.1.15
   ATP + D-Ribose → ADP + H+ + Alpha-D-Ribose 5-phosphate  (cytosol)
   Genes: k141_6_72
   MetaNetX MNXR103431

129. Ribose 5-phosphate phosphatase
   H2O + Alpha-D-Ribose 5-phosphate → Phosphate + D-Ribose  (periplasm)
   Genes: k141_34_209
   MetaNetX MNXR103410

130. L-rhamnose isomerase, EC 5.3.1.14
   L-Rhamnose ⇌ L-Rhamnulose  (cytosol)
   Genes: k141_30_514
   Rhea 23160, 23161; KEGG R02437; MetaNetX MNXR104038

131. Rhamnulokinase, EC 2.7.1.5
   ATP + L-Rhamnulose → ADP + H+ + L-Rhamnulose 1-phosphate  (cytosol)
   Genes: k141_30_513
   Rhea 20117, 20118; KEGG R03014; MetaNetX MNXR104039

132. Sucrose hydrolyzing enzyme, EC 2.4.1.10, 2.4.1.4, 2.4.1.9, 3.2.1.10, 3.2.1.20, 3.2.1.26, 3.2.1.48
   H2O + Sucrose → D-Fructose + D-Glucose  (cytosol)
   Genes: k141_19_105 or k141_19_157
   KEGG R00801, R06087; MetaNetX MNXR104638

133. UDPglucose 4-epimerase, EC 5.1.3.2
   UDPglucose ⇌ UDPgalactose  (cytosol)
   Genes: k141_10_193 or k141_28_102 or k141_28_459 or k141_28_474 or k141_28_661 or k141_33_17 or k141_34_25
   Rhea 22168, 22169; KEGG R00291; MetaNetX MNXR143428

134. UDPglucose pyrophosphohydrolase, EC 3.6.1.45, 3.6.1.8, 3.6.1.9
   H2O + UDPglucose → D-Glucose 1-phosphate + 2 H+ + UMP  (periplasm)
   Genes: k141_30_531
   Rhea 29555, 29556; KEGG R00287; MetaNetX MNXR143430

135. Acyl-CoA dehydrogenase (pentanoyl-CoA)
   FAD + Pentanoyl-CoA ⇌ FADH2 + Pent-2-enoyl-CoA  (cytosol)
   Genes: k141_19_170
   Rhea 43456, 43457; MetaNetX MNXR105196

136. Xylose isomerase, EC 5.3.1.5
   D-Xylose ⇌ D-Xylulose  (cytosol)
   Genes: k141_28_290
   Rhea 22816, 22817; KEGG R01432; MetaNetX MNXR105253

137. Xylulokinase, EC 2.7.1.17
   ATP + D-Xylulose → ADP + H+ + D-Xylulose 5-phosphate  (cytosol)
   Genes: k141_28_291 or k141_41_160 or k141_43_6
   Rhea 10964, 10965; KEGG R01639; MetaNetX MNXR105255

138. Phenylacetate-CoA ligase, EC 6.2.1.30
   ATP + CoA + Phenylacetic acid → AMP + Phenylacetyl-CoA + Diphosphate  (cytosol)
   Genes: k141_28_655 or k141_41_200
   Rhea 20956, 20957; KEGG R02539; MetaNetX MNXR102315

139. Phenylacetyl-CoA thioesterase
   H2O + Phenylacetyl-CoA → CoA + H+ + Phenylacetic acid  (cytosol)